Exchange and demand reactions in an organism or community that the file does not name
Subsystem of Ruminococcus_2 (cgj-tang/MAMBO_MCMC_run), a genome-scale metabolic model of an organism or community that the file does not name. It holds 82 reactions.

Boundary reactions, extracellular_0, both ways: Mg; H+; L-methionine R-oxide; methanesulfonate; Arsenite; L-Lysine; Dulcose; Sulfoacetate; L-Histidine; K+; L-Methionine; Nitrate; D-Glucose; D-Fructose; hexanesulfonate; Salicin; Nicotinamide ribonucleotide; Na+; L-Proline; chromate; Maltohexaose; D-Mannitol; Taurine; Sorbitol; Phosphate; NH3; L-Arabinose; HYXN; Fe2+; Isethionate; Cl-; BIOT; Formate; GLUM; Zn2+; Arsenate; ethanesulfonate; Cd2+; Amylotriose; L-Methionine S-oxide; L-Cysteate; Hg2+; butanesulfonate; Sulfate; MOPS; N-Acetyl-D-glucosamine; Uracil; Cu2+; Pb; Co2+; TRHL; LACT; D-Mannose; Sucrose; Maltose; Urea; D-Methionine; Ursin; Riboflavin; fe3; H2O; CO2; O2; Menaquinone 7; Thiamin; ocdca; Lanosterol; Citrate; Ca2+; L-Tryptophan; L-alanylglycine; Heme; Oxidized glutathione; Folate; Mn2+; Spermidine; L-Arginine; Cys-Gly; dTMP.
Boundary reactions, cytosol_0, both ways: 4-5-dihydroxy-2-3-pentanedione; glycogen(n-1); Biomass.